# D-Amino acid metabolism - Vibrio sp. NTOU-M3
KEGG pathway vio00470
Organism: Vibrio sp. NTOU-M3 (Prokaryotes > Bacteria > other Gammaproteobacteria > Vibrio)
The steps and any description are KEGG's general ones. This genome's genes are matched to them by orthology.
Only part of this genome's gene assignments is listed here.
Class: Metabolism > Metabolism of other amino acids

Reactions
- L-Arginine <=> D-Arginine (R00567, EC 5.1.1.10). Catalysed by amino-acid racemase: AB2S62_21945.
- L-Alanine <=> D-Alanine (R00401, EC 5.1.1.1). Catalysed by alanine racemase: alr (AB2S62_01590).
- D-Alanine => D-Alanyl-D-alanine. ATP + 2 D-Alanine <=> ADP + Orthophosphate + D-Alanyl-D-alanine (R01150, EC 6.3.2.4). Catalysed by D-alanine-D-alanine ligase: AB2S62_21450.
- L-Glutamine <=> D-Glutamine (R00579, EC 5.1.1.10). Catalysed by amino-acid racemase: AB2S62_21945.
- D-Glutamine => D-Glutamate. D-Glutamine + H2O <=> D-Glutamate + Ammonia (R01579, EC 3.5.1.2). Catalysed by glutaminase: glsB (AB2S62_12735).
- D-Glutamate => UDP-N-acetylmuramoyl-L-alanyl-D-glutamate. ATP + UDP-N-acetylmuramoyl-L-alanine + D-Glutamate <=> ADP + Orthophosphate + UDP-N-acetylmuramoyl-L-alanyl-D-glutamate (R02783, EC 6.3.2.9). Catalysed by UDP-N-acetylmuramoylalanine--D-glutamate ligase: murD (AB2S62_11715).
- L-Glutamate <=> D-Glutamate (R00260, EC 5.1.1.3). Catalysed by glutamate racemase: murI (AB2S62_13675).
- L-Serine <=> D-Serine (R00589, EC 5.1.1.10). Catalysed by amino-acid racemase: AB2S62_21945.
- L-Ornithine <=> D-Ornithine (R00672, EC 5.1.1.10). Catalysed by amino-acid racemase: AB2S62_21945.
- D-Phenylalanine => Phenylpyruvate. D-Phenylalanine + H2O + Quinone <=> Phenylpyruvate + Ammonia + Hydroquinone (R01374, EC 1.4.5.1). Catalysed by D-amino-acid dehydrogenase: AB2S62_11085.
- L-Cysteine <=> D-Cysteine (R00903, EC 5.1.1.10). Catalysed by amino-acid racemase: AB2S62_21945.
- LL-2,6-Diaminoheptanedioate <=> meso-2,6-Diaminoheptanedioate (R02735, EC 5.1.1.7). Catalysed by diaminopimelate epimerase: dapF (AB2S62_13930).
- meso-2,6-Diaminoheptanedioate => L-Lysine. meso-2,6-Diaminoheptanedioate <=> L-Lysine + CO2 (R00451, EC 4.1.1.20). Catalysed by diaminopimelate decarboxylase: lysA (AB2S62_13935).
- L-Lysine <=> D-Lysine (R00460, EC 5.1.1.10). Catalysed by amino-acid racemase: AB2S62_21945.
